KBase model GCF_001787335.1: Thiamine metabolism
Organism: Kozakia baliensis
6 reactions and 5 genes.
The model file names no subsystems; reactions are grouped by the subsystem or pathway that their identifiers have in BiGG, VMH, KEGG or MetaCyc, so a group may be only a fragment of its pathway.

reaction | equation | compartment | EC | gene rule | PMID
ATP:4-amino-5-hydroxymethyl-2-methylpyrimidine 5-phosphotransferase | ATP + Toxopyrimidine <-> ADP + H+ + 4-Amino-5-phosphomethyl-2-methylpyrimidine | cytosol | 2.7.1.49 | A0U89_RS03065 | -
ATP:4-amino-2-methyl-5-phosphomethylpyrimidine phosphotransferase | ATP + H+ + 4-Amino-5-phosphomethyl-2-methylpyrimidine <-> ADP + 4-Amino-2-methyl-5-diphosphomethylpyrimidine | cytosol | 2.7.4.7 | A0U89_RS03065 | -
2-methyl-4-amino-5-hydroxymethylpyrimidine-diphosphate:4-methyl-5-(2-phosphoethyl)-thiazole 2-methyl-4-aminopyridine-5-methenyltransferase | 4-Methyl-5--2-phosphoethyl-thiazole + 4-Amino-2-methyl-5-diphosphomethylpyrimidine <-> PPi + Thiamine phosphate | cytosol | 2.5.1.3 | A0U89_RS07475 | -
ATP:thiamin-phosphate phosphotransferase | ATP + H+ + Thiamine phosphate <-> ADP + TPP | cytosol | 2.7.4.16 | A0U89_RS07325 | -
glycine oxidase | Glycine -> 3 H+ + Iminoglycine | cytosol | 1.4.3.19 | A0U89_RS07460 | -
1-Deoxy-D-xylulose-5-phosphate pyruvate-lyase (carboxylating) | Pyruvate + H+ + Glyceraldehyde3-phosphate -> CO2 + 1-deoxy-D-xylulose5-phosphate | cytosol | 2.2.1.7 | A0U89_RS04610 | -